SRR9220660.asm1 (Gibbons-Lab/2021_microbiome_course_data): Carbohydrate Metabolism
Organism: an organism or community that the file does not name
10 reactions and 8 genes.
The model file names no subsystems; reactions are grouped by the subsystem or pathway that their identifiers have in BiGG, VMH, KEGG or MetaCyc, so a group may be only a fragment of its pathway.

- H2O + Lactose-6-phosphate <-> D-Galactose 6-phosphate + Beta-D-Glucose in the cytosol. 6-phospho-beta-galactosidase, encoded by k141_463_284.
- ATP + Beta-D-Glucose -> ADP + Beta D glucose 6 phosphate + H+ in the cytosol. ATP D-glucose 6-phosphotransferase, encoded by k141_670_200.
- Arbutin 6-phosphate + H2O -> Beta D glucose 6 phosphate + Hydroquinone in the cytosol. Arbutin 6-phosphate glucohydrolase, encoded by k141_463_84.
- Acetate + ATP -> Acetyl adenylate + Diphosphate in the cytosol. Acetate CoA ligase AMP-forming, encoded by k141_703_193.
- Acetyl adenylate + Coenzyme A <-> Acetyl-CoA + AMP in the cytosol. Acetyl adenylate CoA ligase AMP-forming, encoded by k141_703_193.
- ATP + D-Glucose -> ADP + D-Glucose 6-phosphate + H+ in the cytosol. Hexokinase (D-glucose:ATP), encoded by k141_670_200.
- ATP + D-Fructose -> ADP + D-Fructose 6-phosphate + H+ in the cytosol. Hexokinase (D-fructose:ATP), encoded by k141_689_84.
- ATP + Deamino-NAD+ + Ammonium -> AMP + Nicotinamide adenine dinucleotide + Diphosphate + H+ in the cytosol. NAD synthase (nh3), encoded by k141_703_129.
- ATP + D-Ribose -> ADP + Alpha-D-Ribose 5-phosphate + H+ in the cytosol. Ribokinase reversible, encoded by k141_518_87.
- ATP + D-Tagatose 6-phosphate -> ADP + D-Tagatose 1,6-biphosphate + H+ in the cytosol. Tagatose-6-phosphate kinase, encoded by k141_689_82.

Genes: k141_463_284, k141_703_193, k141_463_84, k141_670_200, k141_689_84, k141_703_129, k141_518_87, k141_689_82